One subsystem of bin64.mdl (vicru93/Community-scale-metabolic-modelling-in-AD), a genome-scale metabolic model of an organism or community that the file does not name: 5 reactions and 15 genes.
The model file names no subsystems; reactions are grouped by the subsystem or pathway that their identifiers have in BiGG, VMH, KEGG or MetaCyc, so a group may be only a fragment of its pathway.

1. Acetyl phosphate phosphohydrolase, EC 3.6.1.7
   H2O + Acetylphosphate → Phosphate + Acetate + H+  (cytosol)
   Genes: bin64.fa_assembly.RAST.CDS.1696 and bin64.fa_assembly.RAST.CDS.1670 and bin64.fa_assembly.RAST.CDS.1696_mRNA

2. (S)-Malate:NADP+ oxidoreductase(oxaloacetate-decarboxylating), EC 1.1.1.40
   NADP + L-Malate → NADPH + CO2 + Pyruvate  (cytosol)
   Genes: bin64.fa_assembly.RAST.CDS.1342 and bin64.fa_assembly.RAST.CDS.1342_mRNA

3. ATP:pyruvate,phosphate phosphotransferase, EC 2.7.9.1
   ATP + Phosphate + Pyruvate → PPi + AMP + Phosphoenolpyruvate + 2 H+  (cytosol)
   Genes: bin64.fa_assembly.RAST.CDS.280 and bin64.fa_assembly.RAST.CDS.280_mRNA

4. Acetyl-CoA:formate C-acetyltransferase, EC 2.3.1.54
   CoA + Pyruvate → Acetyl-CoA + Formate  (cytosol)
   Genes: bin64.fa_assembly.RAST.CDS.1499 and bin64.fa_assembly.RAST.CDS.2445 and bin64.fa_assembly.RAST.CDS.1636_mRNA and bin64.fa_assembly.RAST.CDS.1636 and bin64.fa_assembly.RAST.CDS.2445_mRNA and bin64.fa_assembly.RAST.CDS.1499_mRNA

5. (R)-S-Lactoylglutathione methylglyoxal-lyase (isomerizing), EC 4.4.1.5
   (R)-S-Lactoylglutathione ⇌ GSH + 2-Oxopropanal  (cytosol)
   Genes: bin64.fa_assembly.RAST.CDS.2522_mRNA and bin64.fa_assembly.RAST.CDS.2522

Subsystem: Pyruvate metabolism